AGORA2 Staphylococcus aureus VH221: Tyrosine metabolism
Organism: Staphylococcus aureus VH221
3 reactions and 5 genes.

- NAD+ + Prephenate => 3-(4-hydroxyphenyl)pyruvate + CO2 + NADH in the cytosol. prephenate dehydrogenase (EC 1.3.1.12), encoded by 1278074.4.189_15.peg.
- 2-Oxoglutarate + L-tyrosine <=> 3-(4-hydroxyphenyl)pyruvate + L-glutamate in the cytosol. Tyrosine Transaminase (EC 2.6.1.1, 2.6.1.5, 2.6.1.57, 2.6.1.9), encoded by 1278074.4.2274_20.peg or 1278074.4.2531_21.peg or 1278074.4.907_17.peg.
- NADP+ + Prephenate => 3-(4-hydroxyphenyl)pyruvate + CO2 + NADPH in the cytosol. PrephenateNADP+ oxidoreductase(decarboxylating) (EC 1.3.1.13), encoded by G351_RS0101050.

Genes: 1278074.4.189_15.peg, G351_RS0101050, 1278074.4.2274_20.peg, 1278074.4.2531_21.peg, 1278074.4.907_17.peg